One subsystem of AGORA 1.03 Methanobrevibacter smithii ATCC 35061, a genome-scale metabolic model of Methanobrevibacter smithii ATCC 35061: 10 reactions and 12 genes.

- 2 Acetyl-CoA ⇌ Acetoacetyl-CoA + CoA in the cytosol. Acetyl Coenzyme A C-Acetyltransferase (EC 2.3.1.9), encoded by peg.1552.
- chorismate + L-glutamine → anthranilate + L-glutamate(1-) + H+ + pyruvate in the cytosol. anthranilate synthase (EC 4.1.3.27), encoded by 420247.6.peg.1120 and 420247.6.peg.1121.
- anthranilate + 5-Phospho-alpha-D-ribose 1-diphosphate → Diphosphate + N-(5-Phospho-D-ribosyl)anthranilate in the cytosol. anthranilate phosphoribosyltransferase (EC 2.4.2.18), encoded by 420247.6.peg.1119.
- N-(5-Phospho-D-ribosyl)anthranilate ⇌ 1-(2-Carboxyphenylamino)-1-deoxy-D-ribulose 5-phosphate in the cytosol. phosphoribosylanthranilate isomerase (EC 5.3.1.24), encoded by 420247.6.peg.1117.
- 1-(2-Carboxyphenylamino)-1-deoxy-D-ribulose 5-phosphate + H+ → C-(3-Indolyl)-glycerol 3-phosphate + CO2 + H2O in the cytosol. indole-3-glycerol-phosphate synthase (EC 4.1.1.48), encoded by 420247.6.peg.1118.
- C-(3-Indolyl)-glycerol 3-phosphate + L-serine → Glyceraldehyde 3-phosphate + H2O + L-tryptophan in the cytosol. tryptophan synthase (indoleglycerol phosphate) (EC 4.2.1.20), encoded by (420247.6.peg.1116 and 420247.6.peg.1117) or 420247.6.peg.1218.
- 2-Oxoglutarate + L-tryptophan ⇌ L-glutamate(1-) + Indolepyruvate in the cytosol. tryptophan transaminase (EC 2.6.1.27), encoded by 420247.6.peg.44 or 420247.6.peg.593 or 420247.6.peg.636 or 420247.6.peg.767.
- C-(3-Indolyl)-glycerol 3-phosphate → Glyceraldehyde 3-phosphate + Indole in the cytosol. tryptophan synthase (indoleglycerol phosphate) (EC 4.1.2.8, 4.2.1.20), encoded by (420247.6.peg.1116 and 420247.6.peg.1117) or 420247.6.peg.1218.
- Indole + L-serine → H2O + L-tryptophan in the cytosol. tryptophan synthase (indole) (EC 4.2.1.122, 4.2.1.20), encoded by (420247.6.peg.1116 and 420247.6.peg.1117) or 420247.6.peg.1218.
- chorismate + Ammonium → anthranilate + H2O + H+ + pyruvate in the cytosol. anthranilate synthase 2 (EC 4.1.3.27), encoded by 420247.6.peg.1120 and 420247.6.peg.1121.

Genes: peg.1552, 420247.6.peg.1119, 420247.6.peg.1120, 420247.6.peg.1121, 420247.6.peg.1118, 420247.6.peg.1117, 420247.6.peg.1116, 420247.6.peg.1218, 420247.6.peg.44, 420247.6.peg.593, 420247.6.peg.636, 420247.6.peg.767

Subsystem: Tryptophan metabolism